Cardiolipin Biosynthesis CL(13:0/i-14:0/16:0/18:0) (SMP0197413)

Organism: Homo sapiens
Category: Metabolic

Summary
Cardiolipin (CL) is an important component of the inner mitochondrial membrane where it constitutes about 20% of the total lipid composition. It is essential for the optimal function of numerous enzymes that are involved in mitochondrial energy metabolism (Wikipedia). Cardiolipin biosynthesis occurs mainly in the mitochondria, but there also exists an alternative synthesis route for CDP-diacylglycerol that takes place in the endoplasmic reticulum. This second route may supplement this pathway. All membrane-localized enzymes are coloured dark green in the image. First, dihydroxyacetone phosphate (or glycerone phosphate) from glycolysis is used by the cytosolic enzyme glycerol-3-phosphate dehydrogenase [NAD(+)] to synthesize sn-glycerol 3-phosphate. Second, the mitochondrial outer membrane enzyme glycerol-3-phosphate acyltransferase esterifies an acyl-group to the sn-1 position of sn-glycerol 3-phosphate to form 1-acyl-sn-glycerol 3-phosphate (lysophosphatidic acid or LPA). Third, the enzyme 1-acyl-sn-glycerol-3-phosphate acyltransferase converts LPA into phosphatidic acid (PA or 1,2-diacyl-sn-glycerol 3-phosphate) by esterifying an acyl-group to the sn-2 position of the glycerol backbone. PA is then transferred to the inner mitochondrial membrane to continue cardiolipin synthesis. Fourth, magnesium-dependent phosphatidate cytidylyltransferase catalyzes the conversion of PA into CDP-diacylglycerol. Fifth, CDP-diacylglycerol--glycerol-3-phosphate 3-phosphatidyltransferase synthesizes phosphatidylglycerophosphate (PGP). Sixth, phosphatidylglycerophosphatase and protein-tyrosine phosphatase dephosphorylates PGP to form phosphatidylglycerol (PG). Last, cardiolipin synthase catalyzes the synthesis of cardiolipin by transferring a phosphatidyl group from a second CDP-diacylglycerol to PG. It requires a divalent metal cation cofactor.

Reactions among these elements
1. Dihydroxyacetone phosphate + NADH => Glycerol 3-phosphate + NAD; catalyst: Glycerol-3-phosphate dehydrogenase [NAD(+)], cytoplasmic (GPD1)

Proteins
Glycerol-3-phosphate dehydrogenase [NAD(+)], cytoplasmic (GPD1, P21695); 1-Acyl-sn-glycerol-3-phosphate acyltransferase epsilon (AGPAT5, Q9NUQ2); Phosphatidate cytidylyltransferase 2 (CDS2, O95674); CDP-diacylglycerol--glycerol-3-phosphate 3-phosphatidyltransferase, mitochondrial (PGS1, Q32NB8); Phosphatidylglycerophosphatase and protein-tyrosine phosphatase 1 (PTPMT1, Q8WUK0); Cardiolipin synthase (CRLS1, Q9UJA2); Glycerol-3-phosphate acyltransferase

Genes in the diagram
GPAM

Metabolites
CDP-DG(16:0/18:0); Coenzyme A; Cytidine monophosphate; Cytidine triphosphate; Dihydroxyacetone phosphate; Glycerol 3-phosphate; Hydrogen Ion; Isotetradecanoyl-CoA; NAD; NADH; PG(16:0/16:0); Phosphate; Pyrophosphate; Tridecanoyl-CoA; Water

References
PMID 16678169, PMID 21173190, PMID 22409430, PMID 16460752, PMID 24549054, PMID 7772607, PMID 14702039, PMID 17974005